AGORA 1.03 Fusobacterium russii ATCC 25533: Vitamin B6 metabolism
Organism: Fusobacterium russii ATCC 25533
6 reactions and 6 genes.

1. 4-Hydroxy-L-threonine synthase (4HTHRS), EC 4.2.3, 4.2.3.1
   Water + O-Phospho-4-hydroxy-L-threonine -> 4-Hydroxy-L-threonine + hydrogenphosphate  (cytosol)
   Genes: g.31680.CDS.276

2. Erythrose 4-phosphate dehydrogenase (E4PD), EC 1.2.1.72
   D-Erythrose 4-phosphate + Water + Nicotinamide adenine dinucleotide <-> 4-Phospho-D-erythronate + 2 proton + Nicotinamide adenine dinucleotide - reduced  (cytosol)
   Genes: 1278306.3.peg.634

3. Erythronate 4-phosphate (4per) dehydrogenase (PERD), EC 1.1.1.290
   4-Phospho-D-erythronate + Nicotinamide adenine dinucleotide <-> proton + Nicotinamide adenine dinucleotide - reduced + 2-Oxo-3-hydroxy-4-phosphobutanoate  (cytosol)
   Genes: 1278306.3.peg.1589 or 1278306.3.peg.899

4. Pyridoxamine Kinase (PYDAMK), EC 2.7.1.35
   ATP + Pyridoxamine -> ADP + proton + Pyridoxamine 5-phosphate  (cytosol)
   Genes: g.31680.CDS.1642 or g.31680.CDS.228

5. Pyridoxal Kinase (PYDXK), EC 2.7.1.35
   ATP + Pyridoxal -> ADP + proton + Pyridoxal 5-phosphate  (cytosol)
   Genes: g.31680.CDS.228 or g.31680.CDS.1642

6. Pyridoxine Kinase (PYDXNK), EC 2.7.1.35
   ATP + Pyridoxine -> ADP + proton + Pyridoxine 5-phosphate  (cytosol)
   Genes: g.31680.CDS.1642 or g.31680.CDS.228